One subsystem of 180295.0 (lanl/friendlyNets), a genome-scale metabolic model of Atopostipes suicloacalis: 3 reactions.
The model file names no subsystems; reactions are grouped by the subsystem or pathway that their identifiers have in BiGG, VMH, KEGG or MetaCyc, so a group may be only a fragment of its pathway.

reaction | equation | compartment | EC | gene rule | PMID
RXN-9277 | NADPH + O2 + H+ + 3-Octaprenyl-4-hydroxybenzoate -> 3,4-dihydroxy-5-all-trans-octaprenylbenzoate + H2O + NADP | cytosol | 1.14.13.- | - | -
3-octaprenyl-4,5-dihydroxybenzoate methyltransferase | S-Adenosyl-L-methionine + 3,4-dihydroxy-5-all-trans-octaprenylbenzoate -> S-Adenosyl-homocysteine + H+ + 3-(3,7,11,15,19,23-octamethyltetracosa-2,6,10,14,18,22-hexaenyl) -4-hydroxy-5-methoxy-benzoic acid | cytosol | 2.1.1.114 | - | -
RXN-9283 | 3-(3,7,11,15,19,23-octamethyltetracosa-2,6,10,14,18,22-hexaenyl) -4-hydroxy-5-methoxy-benzoic acid + H+ -> CO2 + 2-Octaprenyl-6-methoxyphenol | cytosol | 4.1.1.- | - | -

Subsystem: ubiquinol-8 biosynthesis (eukaryotic)